Pathway: Two-component system - Streptomyces sp. N50
KEGG pathway strk02020
Organism: Streptomyces sp. N50 (Prokaryotes > Bacteria > Actinomycetota > Streptomyces)
Derived from the reference map by orthology, which does not show that the pathway is active here.
Only part of this genome's gene assignments is listed here.
Class: Environmental Information Processing > Signal transduction

Two-component signal transduction systems enable bacteria to sense, respond, and adapt to changes in their environment or in their intracellular state. Each two-component system consists of a sensor protein-histidine kinase (HK) and a response regulator (RR). In the prototypical two-component pathway, the sensor HK phosphorylates its own conserved His residue in response to a signal(s) in the environment. Subsequently, the phosphoryl group of HK is transferred onto a specific Asp residue on the RR. The activated RR can then effect changes in cellular physiology, often by regulating gene expression. Two-component pathways thus often enable cells to sense and respond to stimuli by inducing changes in transcription.

[Genes]
* uraH (R2B38_34045): 5-hydroxyisourate hydrolase [K07127; EC 3.5.2.17]
* mtrA (R2B38_15015): two-component system, OmpR family, response regulator MtrA [K07670]
* R2B38_00450: glycoside hydrolase family 6 protein [K19668; EC 3.2.1.91]
